Exchange/demand reaction in Escherichia coli 90 2281
Subsystem of AGORA2 Escherichia coli 90 2281, a genome-scale metabolic model of Escherichia coli 90 2281, version 2.01. It holds 575 reactions and 117 genes.

1. Demand for ATP, Cytosolic
   ATP + H2O → ADP + H+ + phosphate  (cytosol)

2. DNA replication
   → DNA replication  (cytosol)
   Genes: unknown gene and BC09_RS06255 and BC09_RS09230 and unknown gene and BC09_RS02770 and unknown gene and (WP_000059116.1 or BC09_RS02765) and BC09_RS20310 and unknown genes and BC09_RS01645 and (BC09_RS01030 or BC09_RS24410 or BC09_RS27740 or WP_000290823.1 or BC09_RS30545 or WP_000126692.1) and unknown gene and BC09_RS16955 and BC09_RS06325 and BC09_RS02240 and BC09_RS22670 and (BC09_RS10085 or WP_001281251.1) and BC09_RS21075 and (WP_001295576.1 or BC09_RS15700) and (WP_000918827.1 or WP_000016225.1 or BC09_RS06105) and unknown gene and (BC09_RS02780 or WP_000072067.1)

3. Protein biosynthesis
   → Protein biosynthesis  (cytosol)
   Genes: BC09_RS05075 and BC09_RS18835 and unknown gene and BC09_RS00310 and BC09_RS13030 and BC09_RS04995 and BC09_RS08300 and BC09_RS00305 and BC09_RS04955 and BC09_RS04905 and BC09_RS09280 and BC09_RS00045 and (BC09_RS22015 or BC09_RS05050) and BC09_RS0127265 and BC09_RS22650 and BC09_RS03625 and BC09_RS05015 and BC09_RS05025 and BC09_RS03290 and BC09_RS05020 and BC09_RS04965 and BC09_RS20300 and BC09_RS05525 and BC09_RS01410 and BC09_RS17005 and BC09_RS04975 and BC09_RS04730 and BC09_RS05010 and BC09_RS04945 and (WP_000004459.1 or BC09_RS05105) and BC09_RS13015 and BC09_RS04960 and BC09_RS08315 and BC09_RS04950 and BC09_RS12260 and BC09_RS22745 and BC09_RS05030 and BC09_RS05530 and BC09_RS05000 and BC09_RS08755 and BC09_RS05060 and BC09_RS18660 and BC09_RS13020 and BC09_RS05340 and BC09_RS02760 and BC09_RS04990 and BC09_RS05630 and BC09_RS12210 and BC09_RS05055 and BC09_RS04970 and BC09_RS05005 and BC09_RS00665 and BC09_RS0124865 and BC09_RS23435 and unknown gene and BC09_RS00315 and BC09_RS03285 and BC09_RS01420 and BC09_RS04980 and BC09_RS07980 and BC09_RS06110 and BC09_RS13010 and BC09_RS05335 and BC09_RS20770 and BC09_RS03620 and BC09_RS10860 and unknown gene and BC09_RS04910 and (BC09_RS17605 or BC09_RS22010 or BC09_RS01640) and BC09_RS13025 and unknown gene and BC09_RS05040 and BC09_RS04985 and BC09_RS05065 and BC09_RS05035 and BC09_RS13410 and BC09_RS01415

4. RNA transcription
   → RNA transcription  (cytosol)
   Genes: (BC09_RS05610 or WP_001031057.1) and BC09_RS01400 and unknown gene and BC09_RS01405 and unknown gene and BC09_RS05070 and (WP_000437371.1 or BC09_RS06100) and BC09_RS08310 and BC09_RS09625 and BC09_RS06155 and unknown gene and BC09_RS08480 and (BC09_RS02755 or WP_000239733.1)

Boundary reactions, cytosol, leaves the system: 4-Hydroxy-benzyl alcohol; 5-deoxyribose; 5-Methylthio-D-ribose; S-Adenosyl-4-methylthio-2-oxobutanoate; glycolaldehyde; Hydroquinone; Sodium; Biotin; 5-Deoxyadenosine; glycine betaine; KDO(2)-lipid IV(A) with laurate; [ThiS protein].

Boundary reactions, cytosol, both ways: 4,5-dihydroxy-2,3-pentanedione; Produced biomass; 5,6-Dimethylbenzimidazole; Sulfur; Thiocarboxy-[ThiS protein].

Boundary reactions, extracellular space, both ways: 1,5-Diaminopentane; 1-hydroxy S-ibuprofen; 1-hydroxy S-ibuprofen-glucuronide; 1-OH-midazolam-glucuronide; 1-OH-midazolam; 2-Dehydro-3-deoxy-D-gluconate; 2-Demethylmenaquinone 8; 2-hydroxy-atorvastatin-acid / ortho-hydroxy-atorvastatin acid; 2-hydroxy-atorvastatin-acyl-glucuronide; 2-hydroxy-atorvastatin-lactone / ortho-hydroxy-atorvastatin lactone; 2-hydroxy-atorvastatin-lactone-glucuronide; 2-hydroxy-S-ibuprofen; 2-hydroxy S-ibuprofen-glucuronide; 2-Oxobutanoate; 2-Hydroxycarbamazepine; 2-Hydroxy Carbamazepine Glucuronide; 2-Hydroxymetronidazole; 2-Hydroxymetronidazole Glucuronide; L-dopa; 3-hydroxy S-ibuprofen; 3-hydroxy S-ibuprofen-glucuronide; 3-methoxy-acetaminophen; 3-Hydroxycarbamazepine; 3-Hydroxy Carbamazepine Glucuronide; 3-Hydroxydesloratadine; 3-Hydroxydesloratadine Glucuronide; 3-Hydroxy N-Desethylamiodarone (3-Hydroxy_MDEA) (M8); 3-Hydroxy N-Desethylamiodarone Glucuronide (3-Hydroxy_MDEA_Glc) (M15); 3-Hydroxymorphinan; 3-Hydroxymorphinan O-Glucuronide; 4-Aminobutanoate; 4-Aminobenzoate; 4-Dehydroxytempol; 4-Dehydroxytempol 1-O-Glucuronide; 4-OH-midazolam-glucuronide; 4-Hydroxydiclofenac; 4-Hydroxydiclofenac Glucuronide; 4-Hydroxybenzyl Ketoprofen; 4-Hydroxybenzyl Ketoprofen Glucuronide; 4-Hydroxy Levamisole (M1); 4-Hydroxy Levamisole Glucuronide; 4-Hydroxymethamphetamine; 4-Hydroxymethamphetamine Glucuronide; 4-Hydroxypropanolol; 4-Hydroxypropranolol Glucuronide; 4-Hydroxytriazolam; 4-Hydroxy Triazolam Glucuronide; 4-Hydroxyvoriconazole; 4-Hydroxyvoriconazole Glucuronide; 4-OH-midazolam; 5-Aminosalicylic Acid (Mesalamine); 5-Fluorouracil; 5-Methyltetrahydrofolate; 5-Hydroxy-Sulfapyridine; 5-Hydroxy-Sulfapyridine-O-Glucuronide; 5-hydroxy-fluvastatin; 5-hydroxy-fluvastatin-glucuronide; 6-beta-OH-gliclazide; 6-beta-OH-gliclazide-glucuronide; 6-hydroxy-fluvastatin; 6-hydroxy-fluvastatin-glucuronide; 7-Aminoclonazepam; 7-beta-OH-gliclazide; 7-beta-OH-gliclazide-glucuronide; 7-Dehydrochenodeoxycholate; 3alpha,12alpha-Dihydroxy-7-oxo-5beta-cholanate; 7-hydroxy-Efavirenz; 7-hydroxy-Efavirenz Glucuronide; 8,14-Dihydroxyefavirenz; 8,14-Dihydroxyefavirenz Glucuronide; 8-hydroxy-Efavirenz; 8-hydroxy-Efavirenz Glucuronide; chenodeoxycholate; L-cysteate(1-); N-Hydroxylated Phenacetin; N-Hydroxylated Phenacetin Glucuronide; R-6-Hydroxywarfarin; R-6-Hydroxywarfarin Glucuronate; R-7-Hydroxywarfarin; R-7-Hydroxy Warfarin Glucuronate; R-8-Hydroxywarfarin; R-8-Hydroxywarfarin Glucuronate; S-4-Hydroxywarfarin; S-4-Hydroxywarfarin Glucuronate; S-6-Hydroxywarfarin; S-6-Hydroxywarfarin Glucuronate; Acetate; N-Acetyl-5-Aminosalicylic Acid; Acetyl 4-Aminobenzoylglycine; Acetyl 4-Aminobenzoylglycine Glucuronide; Acetaldehyde; N-acetyl-D-glucosamine; N-Acetylisoniazid; acetaminophen/ paracetamol; Acetaminophen Glucuronide; Acetaminophen glucuronide; Adenosine; Adenosylcobalamin; 2-Oxoglutarate; D-alanine; L-alanine; L-alanyl-L-aspartate; L-alanyl-L-glutamine; L-alanyl-L-glutamate; L-alanylglycine; L-alanyl-L-histidine; L-alanyl-L-leucine; L-alanyl-L-threonine; Allantoin; 4-Hydroxyalprazolam; 4-Hydroxyalprazolam Glucuronide; Alpha-Hydroxyalprazolam; Alpha-Hydroxyalprazolam Glucuronide; Desmethylalfentanil (AM14); Desmethylalfentanil Glucuronide (AM14 Glucuronide); AM1c (cyclosporine); AM1c-glucuronide (cyclosporine); N-(4-Hydroxyphenyl)Propanamide (AM5); N-(4-Hydroxyphenyl)Propanamide Glucuronide (AM5 Glucuronide); Desmethylnoralfentanil (AM6); Desmethylnoralfentanil Glucuronide (AM6 Glucuronide); Amiodarone; Carboxylamiodarone (M12); Carboxylamiodarone Glucuronide (M19); Amiodarone Glucuronide (M16); 4-Aminobenzoylglycine; 4-Aminobenzoylglycine Glucuronide; Oxidation Product Of M3 M6; Amantadine M6 Glucuronide; 7-Amino Nitrozepam; L-arabinose; Arbutin; L-arginine; L-asparagine; arsenite; arsenate; L-aspartate; atorvastatin-acid; atorvastatin-acyl-glucuronide / G2; atorvastatin-ether-glucuronide -G1; atorvastatin-lactone; atorvastatin-lactone-ether-glucuronide / G3; (Bis-(P-Hydroxyphenyl)-Pyridyl-2-Methane; Bis-(P-Hydroxy-Phenyl)-Pyridyl-2-Methane Glucuronide; BILR 355; BILR M10; BILR M12; BILR M14; BILR M15; BILR M16.

Boundary reactions, extracellular space, both ways: BILR M7; Bosentan; Bosentan Glucuronide; Biotin; butanesulfonate; benzoate; Benzoic Acid Glucuronide; Benzamide; calcium(2+); S-carboxy ibuprofen; S-carboxy ibuprofen glucuronide; Cob(I)alamin; Cob(II)alamin; Carbamazepine; Carbamazepine Glucuronide; Cadmium; CD6168; CD6168 Glucuronide; L-cysteinylglycine; Chloramphenicol; Chloramphenicol 3-Glucuronide; Choline; Cholate; Citrate; Chloride; Celecoxib; Carboxycelecoxib; Carboxycelecoxib Glucuronide; Celecoxib Glucuronide; Clopidogrel Carboxylic Acid; Clopidogrel Acyl-Beta-D-Glucuronide; Carbon dioxide; Co2+; L-Carnitine; cerivastatin-M1; cerivastatin-M23; cytosine; crotonobetaine; Cu2+; cerivastatin-M1-glucuronide; cerivastatin-M23-glucuronide; Cyanate; Cytidine; Clonazepam; Deaminated Amiodarone (M5); Deaminated Amiodarone Glucuronide (M14); 2-deoxyadenosine; Diclofenac; Diclofenac Acyl Glucuronide; deoxycholic acid; Deoxycytidine; Di-N-Desethylamiodarone (DDEA); Di-N-Desethylamiodarone Glucuronide Conjugate (DDEA_Glc); Desmethylastemizole; Desmethylastemozole Glucuronide; Gemcitabine; 2,2-Difluorodeoxyuridine; glycochenodeoxycholate; Deoxyguanosine; 2,3-dihydroxicinnamic acid; 3-(2,3-Dihydroxyphenyl)propanoate; Digoxin; Digoxin 16-Glucuronide; Deoxyinosine; Deleobuvir; Deleobuvir Glucuronide; Dimethylamine; Dimethyl sulfide; Dimethyl sulfoxide; 5-O-Desmethyl Donepezil; 6-O-Desmethyldonepezil; Donepezil Metabolite M11; Donepezil Metabolite M12; Donepezil Metabolite M13; Donepezil Metabolite M14; Donepezil Metabolite M9; Etravarine Dihydroxylated (M4, M5, M6); Etravarine Dihydroxylated Glucuronide; Dihydroxyvoriconazole; Dihydroxyvoriconazole Glucuronide; Dopamine; 2-deoxy-D-ribose; Deoxyuridine; Dextrorphan; Dextrorphan O-Glucuronide; Efavirenz; Efavirenz Glucuronide; Eltrombopag; Eltrombopag Glucuronide (M2); Eltrombopag M3 (Glucuronide Conjugate); Eltrombopag M4 (Glucuronide Conjugate); Estradiol c; 17beta-estradiol 3-glucosiduronic acid; Estriol c; 16-Glucuronide-estriol; Estrone cytosol; estrone 3-glucosiduronic acid; Ethanolamine; ethanesulfonate; Ethanol; Ezetimibe; Ezetimibe Glucuronide; formaldehyde; 5-Fluorocytosine; Fe2+; Fe3+; Ferrichrome; Folate; Formate; D-Fructose; D-Fructuronate; L-Fucose 1-phosphate; Fumarate; fluvastatin; fluvstatin-glucuronide; des-isopropyl-dihydro-fluvastatin-tetranor; des-isopropyl-dihydro-fluvastatin-tetranor-glucuronide; D-Glucose 6-phosphate; D-Galactose; D-Galactarate; D-Galactonate; galactitol; D-Galacturonate; D-Glucosamine; gamma-butyrobetaine; glycocholate; glucuronide-conjugate of 3-methoxy-acetaminophen; D-glucose; D-gluconate; D-glucarate(2-); D-glucuronate; L-glutamine; Galantamine; Galantamine Glucuronide; L-glutamate; Glycine; Glycyl-L-asparagine; Glycyl-L-aspartate; glycine betaine; Glycerol; Glycerol 3-phosphate; Gly-Cys; Glycyl-L-glutamine; Glycyl-L-glutamate; Glycylleucine; Glycyl-L-methionine; Glycylphenylalanine; Glycylproline; Glycyl-L-tyrosine; Gemfibrozil.

Boundary reactions, extracellular space, both ways: Gemfibrozil 1-O-Beta-Glucuronide; Gemfibrozil M1 (4-Ring Hydroxylated Metabolite); Gemfibrozil M2 (Benzyl Alcohol Metabolite); Gemfibrozil M3 (Benzoic Acid Metabolite); M3 Glucuronide; M2 Glucuronide; M1 Glucuronide; Guanosine; glucuronide-thiomethyl-acetaminophen conjugate; proton; Hydrogen; Water; Hexadecanoate (n-C16:0); hexanesulfonate; Hg2+; L-histidine; Hesperetin; Hesperetin 3,7-Diglucuronide; Hesperetin 3-O-Glucuronide (Aglycone Of Hesperidin); Hesperetin 3-O-Sulfate; Hesperetin 3-O-Glucuronide 7-Sulfate; Hesperetin 7-O-Glucuronide (Aglycone Of Hesperidin); Hesperetin 7-O-Sulfate; Hesperetin 7-O-Glucuronide 3-Sulfate; Hypoxanthine; ibuprofen-S; ibuprofen acyl glucuronide; L-Idonate; L-isoleucine; Indomethacin; Indomethacin Glucuronide; indole-3-acetate; Indole; Inosine; Indinavir; Indanyl Glucuronide M1; Isethionic acid; Isoniazid; Isosorbide 5-Mononitrate; Isosorbide 5-Mononitrate 2-Beta-D-Glucuronide; potassium; Ketoprofen (2-(3-Benzoylphenyl)Propionic Acid); Ketoprofen Glucuronide; D-lactate; L-lactate; Lactulose; Lactose; L-leucine; Losartan-E3174/ losartan-M6; Losartan; Losartan-N1-glucuronide; Losartan-M4 (glucuronide derivative); Losartan-N2-glucuronide / Losartan-M7; L-lysine; L-malate; Maltose; Maltohexaose; maltotriose; D-Mannose; D-Mannose 6-phosphate; mannotriose (beta-1,4); Midazolam; Midazolam Glucuronide; Midazolam-Glucuronide; Melibiose; methanol; D-Methionine; L-methionine; L-methionyl-L-alanine; L-methionine-R-sulfoxide; L-Methionine Sulfoxide; magnesium; Misonidazole; Misonidazole Glucuronide; Mn2+; D-Mannitol; 3-(n-Morpholino)Propanesulfonic Acid; Menaquinone 7; Menaquinone 8; Morphine; Morphine 3-Glucuronide; Morphine 6-Glucuronide; methanesulfonate; Metronidazole; Metronidazole Beta-D-Glucuronide; Sodium; Nicotinate; Nicotinamide; Nitrosochloramphenicol; Ammonium; NMN; Nitrite; Nitrate; Nisoldipine (M5); Nisoldipine (M5) Glucuronide; Norverapamil; Norverapamil Glucuronide; Nitrazepam, Benzalin, Neozepam; O2; octadecanoate (n-C18:0); O-Desmethylepigalantamine; O-Desmethylepigalantamine Glucuronide; O-Desmethylgalantamine; O-Desmethylgalantamine Glucuronide; Etravarine Monohydroxylated (M1, M2, M3); Etravarine Monohydroxylated Glucuronide (M7); P-Hydroxyphenobarbital; Phenobarbital O-Glucuronide; Ornithine; oxalate(2-); phenylacetate; Lead; p-Cresol; L-phenylalanine; Protoheme; p-hydroxyphenylpropionic acid; 3-(3-Hydroxyphenyl)Propionate Glucuronide; Phenacetin Glucuronide; hydrogenphosphate; Pimelate; (R)-Pantothenate; Propionate; Diphosphate; Phenylpropanoate; L-proline; Probenecid; Probenecid Acyl Beta-D-Glucuronide; Prontosil; Prontosil Glucuronide; Propranolol; Propranolol Glucuronide; Paroxetine Mi; Paroxetine Mii; Paroxetine Mii Glucuronide; Paroxetine Mi Glucuronide; Putrescine; pitavastatin; pitavastatin-glucuronide; pravastatin; pravastatin glucuronide; Pyridoxamine; Pyridoxal; Pyridoxine; R406; Lactam N-Glucuronide Of R406; R529; Glucuronide R529; R788 (Fostamatinib); Regorafenib; regorafenib-N-ß-glucuronide.

Boundary reactions, extracellular space, both ways: Repaglinide; Repaglinide Acyl-Beta-D-Glucuronide; D-ribose; Riboflavin; SKF 104557 (N-Despropyl Ropinirole); SKF 104557 Carbamyl Glucuronide; SKF 96990; SKF 96990 Glucuronide; Hydroxy Ropinirole; SKF 89124 Glucuronide; rosuvastatin; rosuvastatin-glucuronide; Salicin; Sb-611855 (Intermediate Of M3); Sb_Y (Intermediate Of M4); D-glucitol; SCH 488128; SCH 57871; SCH 57871 Glucuronide; selenate; selenite; D-serine; L-serine; Nw 1689 (N-Dealkylated Safinamide); Nw 1689 Acyl Glucuronide; Sulfathiazole; Sulfathiazole Glucuronide; Siroheme; simvastatin-acyl-glucuronide; 2-Sulfamoylacetylphenol; 2-Sulfamoylacetylphenol Glucuronide; simvastatin dihydroxy acid form; SN-38; SN38 glucuronide; sulfate; Spermidine; Sulfinpyrazone; Sulfinpyrazone Glucuronide; Sulfinpyrazone Sulfone; Sulfinpyrazone Sulfone Glucuronide; Sitagliptin; Sitagliptin M3 (Ether Glucuronide Conjugate Of A Hydroxylated Derivative); Sitagliptin M4 (N-Carbomyl Glucuronide Conjugate); Succinate; Sucrose; sulfoacetate; D-Tagaturonate; N-(2-Methyl-3-Chlorophenyl)-Anthranilic Acid; Taurine; taurocholate; taurochenodeoxycholate; Taurodeoxycholic acid; Troglitazone; Troglitazone Glucuronide; 5,6,7,8-Tetrahydrofolate; Thiamin; L-threonine; thiomethyl-sulphoxide-conjugate-acetaminophen; Thymidine; Tolfenamic Acid; Tolfenamic Acid 1A; Tolfenamic Acid 1B; Tolfenamic Acid 1X; Tolfenamic Acid 2; Tolfenamic Acid 2A; Tolfenamic Acid 3; Tolfenamic Acid 4; N-(2-Hydroxymethyl-3-Chlorophenyl)-Anthranilic Acid; N-(2-Hydroxymethyl-3-Chloro-4-Hydroxyphenyl)-Anthranilic Acid; N-(2-Formyl-3-Chlorophenyl) Anthranilic Acid; N-(2-Methyl-3- Chloro-4-Hydroxyphenyl)-Anthranilic Acid; Tolfenamic Acid M4A; N-(2-Methyl-3-Chloro-5-Hydroxyphenyl)-Anthranilic Acid; Tolfenamic Acid M5A; Tolfenamic Acid M5B; N-(2-Carboxy-3-Chlorophenyl)-Anthranilic Acid; N-(2-Methyl-3-Chloro-4-Metoxyphenyl)-Anthranilic Acid; Telmisartan; Telmisartan Glucuronide; trimethylamine; thiomethyl-conjugate-acetaminophen; Trimethylamine N-oxide; Tolcapone; Tolcapone N-Acetyl Amino Metabolite; Tolcapone N-Acetyl Amino Glucuronide; Tolcapone Amine Derivative; Tolcapone Amine Glucuronide; Tolcapone 3-Beta-D-Glucuronide; Tempol 1-O-Glucuronide And 4-O-Glucoside; Tempol 4-O-Glucoside; Tempol 4-O-Glucuronide; Tempol Hydroxylamine; Trehalose; L-tryptophan; thiomethyl-sulphoxide-acetaminophen-glucuronide; thiosulfate(2-); tetradecanoate (n-C14:0); L-tyrosine; uracil; Uridine; L-valine; Xanthine; aldehydo-D-xylose; Zinc.